RA10 (SystemsBioinformatics/pub-data): Reactions with no subsystem (part 2 of 2)
Organism: Pseudomonas putida KT2440
427 reactions and 550 genes.

223. m7GTP pyrophosphatase (RXN0-7079)
   m7GTP + H2O => N7-methylguanosine 5'-phosphate + diphosphate + H+  (system)
   Genes: PP_1909

224. hexadecanal dehydrogenase (RXN-16655), EC 1.2.1.3
   NAD+ + palmitaldehyde + H2O => NADH + palmitate + 2 H+  (system)
   Genes: PP_5120

225. tRNA sulfurtransferase;tRNA C32 thiolase (TRNA-S-TRANSFERASE-RXN)
   ATP + 16S rRNA cytosine + C15812 + H+ + 2 Reduced-ferredoxins => 2-Thiocytosine-32-In-tRNAs + AMP + -Cys- + 2 Oxidized-ferredoxins + diphosphate  (system)
   Genes: PP_1641

226. acyl-acp:sn-glycerol-3-phosphate 1-O-acyltransferase (glycerol-3-phosphate acyltransferase) (RXN-17017), EC 2.3.1.15
   sn-glycerol 3-phosphate + Myristoyl-ACP => Acyl carrier protein + 1-myristoylglycerol 3-phosphate  (system)
   Genes: PP_1520

227. lipoyl-protein ligase (RXN0-1138)
   Gcv-H + Lipoyl-ACP <=> Acyl carrier protein + PROTEIN-LIPOYLLYSINE + H+  (system)
   Genes: PP_4801

228. 3-hydroxyacyl-CoA-acyl carrier protein transferase (RXN-11785)
   CoA + (R)-3-Hydroxyacyl-[acyl-carrier protein] <=> Acyl carrier protein + D-3-HYDROXYACYL-COA  (system)
   Genes: PP_1408
   Evidence: PMID 10788390

229. acyl-[acp]:1-acyl-sn-glycerol-3-phosphate 2-O-acyltransferase (RXN-17022), EC 2.3.1.51
   1-myristoylglycerol 3-phosphate + Myristoyl-ACP => Acyl carrier protein + dimyristoyl phosphatidate  (system)
   Genes: PP_1844

230. acyl-[acp]:1-acyl-sn-glycerol-3-phosphate 2-O-acyltransferase (RXN-17020), EC 2.3.1.51
   1-myristoylglycerol 3-phosphate + O-(S-9Z-hexadecenoylpantetheine-4'-phosphoryl)-L-serine residue => Acyl carrier protein + 1-myristoyl-2-palmitoleoyl phosphatidate  (system)
   Genes: PP_1844

231. lipoamide reductase (RXN-18331)
   dihydrolipoamide + NAD+ <=> lipoamide + NADH + H+  (system)
   Genes: PP_4187
   Evidence: PMID 8769129

232. dihydropyrimidinase;hydantoin amidohydrolase (RXN-11217), EC 3.5.2.2
   hydantoin + H2O <=> N-carbamoylglycine + H+  (system)
   Genes: PP_4036
   Evidence: PMID 13428761

233. protein-(glutamine-N5) methyltransferase (RXN-14992), EC 2.1.1.297
   -Gln- + S-adenosyl-L-methionine => S-adenosyl-L-homocysteine + H+ + N(5)-methyl-L-glutamine residue  (system)
   Genes: PP_0734

234. murein hydrolase (RXN0-5190)
   Peptidoglycan-dimer => GlcNAc-1-6-anhydro-MurNAc-pentapeptide + NAcMur-Peptide-NAcGlc-Undecaprenols  (system)
   Genes: PP_1036 or PP_4145 or PP_4805

235. D-Ala-D-Ala carboxypeptidase;D,D-carboxypeptidase;D-alanyl-D-alanine carboxypeptidase;DD carboxypeptidase (3.4.16.4-RXN), EC 3.4.16.4
   NAcMur-Peptide-NAcGlc-Undecaprenols + H2O => D-alanine + NAcMur-4Peptide-NAcGlc-Undecaprenols  (system)
   Genes: PP_4803

236. D-alanine transaminase (RXN0-5240)
   D-alanine + pyridoxal 5'-phosphate <=> pyridoxamine 5'-phosphate + pyruvate  (system)
   Genes: PP_0322 or PP_0671

237. 4-hydroxy-4-methyl-2-oxoglutarate aldolase (RXN-12074), EC 4.1.3.17
   (R)-4-hydroxy-4-methyl-2-oxoglutarate <=> 2 pyruvate  (system)
   Genes: PP_2514

238. acyl-CoA:1-acyl-sn-glycerol-3-phosphate 2-O-acyltransferase (RXN0-5514), EC 2.3.1.51
   1-acyl-sn-glycerol 3-phosphate + Saturated-Fatty-Acyl-ACPs => 2-3-4-Saturated-L-Phosphatidates + Acyl carrier protein  (system)
   Genes: PP_1844

239. CTP:2,3,4-saturated L-phosphatidate cytidylyltransferase (RXN0-5515), EC 2.7.7.41
   2-3-4-Saturated-L-Phosphatidates + CTP + H+ => CDP-1,2-diglyceride + diphosphate  (system)
   Genes: PP_1596

240. flavodoxin-NADP oxidoreductase;flavodoxin-NADP+ reductase;flavodoxin-NADP+ oxidoreductase (FLAVONADPREDUCT-RXN), EC 1.19.1.1
   NADP+ + Reduced-flavodoxins <=> NADPH + Oxidized-flavodoxins + H+  (system)
   Genes: PP_4646

241. 16S rRNA m7G527 methyltransferase (RXN-11578), EC 2.1.1.170
   16S-rRNA-guanine-527 + S-adenosyl-L-methionine => 16S-rRNA-N7-methylguanine527 + S-adenosyl-L-homocysteine  (system)
   Genes: PP_0003

242. N-ethylmaleimide reductase (RXN0-5101)
   N-ethylmaleimide + NADPH + H+ => N-ethylsuccinimide + NADP+  (system)
   Genes: PP_2486 or PP_3173

243. acetyl-CoA C-acyltransferase;3-ketoacyl-CoA thiolase (RXN-17778), EC 2.3.1.16
   CoA + 3-oxo-(9Z)-octadecenoyl-CoA => acetyl-CoA + (7Z)-hexadecenoyl-CoA  (system)
   Genes: PP_0582

244. uracil-DNA glycosylase (RXN0-2584), EC 3.2.2.27
   2'-deoxyuridine in DNA + H2O => DNA with removed adenine mismatch leaving an AP site + uracil  (system)
   Genes: PP_1413

245. 3-oxo-ocholate 3-dehydrogenase (RXN-17414), EC 1.1.1.393
   isocholate + NADP+ <=> 3-dehydrocholate + NADPH + H+  (system)
   Genes: PP_1708
   Evidence: PMID 16299351

246. purine nucleoside phosphoramidase (RXN0-4121)
   GMP-N-epsilon-(N-alpha-acetyl lysine methyl ester) 5'-phosphoramidate + H2O => N-alpha-acetyl lysine methyl ester + GMP  (system)
   Genes: PP_0428

247. sodium dodecyl sulfatase (RXN-15761)
   dodecyl sulfate + H2O => 1-dodecanol + H+ + sulfate  (system)
   Genes: PP_2045

248. isobutyraldehyde reductase (RXN0-7119)
   isobutanal + NADPH + H+ => isobutanol + NADP+  (system)
   Genes: PP_2426 or PP_2723

249. apolipoprotein N-acyltransferase (RXN-17363)
   Diacylglycerol-Prolipoproteins + Phosphoglycerides => 1-Lyso-phospholipids + N-acyl-(S-1,2-diacyl-sn-glyceryl)-L-cysteine residue  (system)
   Genes: PP_4790

250. protein-glutamine N-methyltransferase (RXN0-1241), EC 2.1.1.298
   -Gln- + S-adenosyl-L-methionine => S-adenosyl-L-homocysteine + H+ + N(5)-methyl-L-glutamine residue  (system)
   Genes: PP_1827

251. 3-aminopropanal dehydrogenase (RXN-12332)
   3-aminopropanal + NAD+ + H2O <=> beta-alanine + NADH + 2 H+  (system)
   Genes: PP_0708
   Evidence: PMID 21053011

252. beta-alanine amide amidase (RXN-10760), EC 3.5.1.100
   beta-alanine amide + H2O <=> ammonium + beta-alanine  (system)
   Genes: PP_0382 or PP_3846

253. methylthioalkylmalate dehydrogenase (RXNQT-4168), EC 1.1.1.85
   3-[(4'-methylthio)butyl]malate + NAD+ => CO2 + 7-(methylthio)-2-oxoheptanoate + NADH  (system)
   Genes: PP_1988

254. manganese peroxidase;manganese-oxidizing peroxidase (RXN-18155)
   2 hydrogen peroxide + 4 Mn2+ + oxygen + 2 H2O => 4 MnO2 + 8 H+  (system)
   Genes: PP_2561 or PP_3849

255. tRNA m7G46 methyltransferase (TRNA-GUANINE-N7--METHYLTRANSFERASE-RXN), EC 2.1.1.33
   Guanine46-in-tRNA + S-adenosyl-L-methionine => S-adenosyl-L-homocysteine + an N7-methylguanine46 in tRNA  (system)
   Genes: PP_5103

256. tRNA adenosine deaminase (RXN0-1081)
   H+ + H2O + [tRNAArg2]-adenosine34 => ammonium + Hypoxanthine-37-In-tRNA-Alanines  (system)
   Genes: PP_1035

257. glyoxalase III (RXN0-7173)
   glyoxal + H2O => glycolate + H+  (system)
   Genes: PP_5220

258. 23S rRNA pseudouridine2457 synthase (RXN-11834), EC 5.4.99.20
   23S-rRNA-uridine2457 => 23S-rRNA-pseudouridine2457  (system)
   Genes: PP_4778

259. AMP kinase (GTP) (RXN-14074), EC 2.7.4.4
   AMP + GTP => ADP + GDP  (system)
   Genes: PP_1506
   Evidence: PMID 8650159

260. acyl-acp:sn-glycerol-3-phosphate 1-O-acyltransferase (glycerol-3-phosphate acyltransferase) (RXN-17018), EC 2.3.1.15
   sn-glycerol 3-phosphate + Palmitoyl-ACP => 1-palmitoylglycerol 3-phosphate + Acyl carrier protein  (system)
   Genes: PP_1520

261. acyl-[acp]:1-acyl-sn-glycerol-3-phosphate 2-O-acyltransferase (RXN-17024), EC 2.3.1.51
   1-palmitoylglycerol 3-phosphate + Myristoyl-ACP => Acyl carrier protein + 1-palmitoyl-2-myristoyl phosphatidate  (system)
   Genes: PP_1844

262. acyl-[acp]:1-acyl-sn-glycerol-3-phosphate 2-O-acyltransferase (RXN-17012), EC 2.3.1.51
   1-palmitoylglycerol 3-phosphate + O-(S-9Z-hexadecenoylpantetheine-4'-phosphoryl)-L-serine residue => Acyl carrier protein + 1-palmitoyl-2-palmitoleoyl phosphatidate  (system)
   Genes: PP_1844

263. acyl-[acp]:1-acyl-sn-glycerol-3-phosphate 2-O-acyltransferase (RXN0-6705), EC 2.3.1.51
   1-palmitoylglycerol 3-phosphate + Palmitoyl-ACP => Acyl carrier protein + dipalmitoyl phosphatidate  (system)
   Genes: PP_1844

264. acetylpolyamine amidohydrolase (ACETYLPUTRESCINE-DEACETYLASE-RXN), EC 3.5.1.62
   N-acetylputrescine + H2O <=> acetate + putrescine  (system)
   Genes: PP_5340

265. alkyl hydroperoxide reductase (R4-RXN)
   Alkyl-Hydro-Peroxides + NADH + H+ => Alcohols + NAD+ + H2O  (system)
   Genes: PP_1084 or PP_2439 or PP_2440

266. 7,8-dihydro-8-oxoguanine DNA glycosylase (RXN-18435), EC 3.2.2.23
   DNA-With-GO + H2O => 7,8-dihydro-8-oxoguanine + DNA with removed adenine mismatch leaving an AP site  (system)
   Genes: PP_5125

267. 8-oxoguanine deaminase (RXN-11455), EC 3.5.4.32
   7,8-dihydro-8-oxoguanine + H+ + H2O <=> ammonium + urate  (system)
   Genes: PP_2584

268. ATP pyrophosphatase (ATP-PYROPHOSPHATASE-RXN), EC 3.6.1.8
   ATP + H2O => AMP + diphosphate + H+  (system)
   Genes: PP_3620

269. 5-methylaminomethyl-2-thiouridine-forming methyltransferase (RXN0-5144), EC 2.1.1.61
   S-adenosyl-L-methionine + a 5-(aminomethyl)-2-thiouridine34 in tRNA => S-adenosyl-L-homocysteine + H+ + a 5-[(methylamino)methyl]-2-thiouridine34 in tRNA  (system)
   Genes: PP_1751

270. tRNA 2-selenouridine synthase (RXN0-2281)
   selenophosphate + a 5-[(methylamino)methyl]-2-thiouridine34 in tRNA => thiophosphate + Mnm5Se2U-containing-tRNAs  (system)
   Genes: PP_0822

271. D-aminoacyl-tRNA deacylase (RXN-15041), EC 3.1.1.96
   D-aminoacyl-tRNAs + H2O => D-Amino-Acids + H+ + an uncharged tRNA  (system)
   Genes: PP_5027

272. inosine triphosphate pyrophosphatase (RXN0-6382), EC 3.6.1.9
   ITP + H2O => IMP + diphosphate + H+  (system)
   Genes: PP_5100

273. dTTP pyrophosphatase;dTTP pyrophosphohydrolase (RXN0-5107), EC 3.6.1.9
   dTTP + H2O => diphosphate + H+ + dTMP  (system)
   Genes: PP_0936

274. 16S rRNA 2'-O-ribose C1402 methyltransferase (RXN-11637), EC 2.1.1.198
   16S rRNA cytosine + S-adenosyl-L-methionine => 16S-rRNA-2-O-methylcytidine1402 + S-adenosyl-L-homocysteine + H+  (system)
   Genes: PP_1326

275. lipid kinase (RXN0-5223)
   ATP + L-1-PHOSPHATIDYL-GLYCEROL => ADP + 1-(3-sn-phosphatidyl)-sn-glycerol 3-phosphate + H+  (system)
   Genes: PP_2125

276. 23S rRNA m2G1835 methyltransferase (RXN-11635), EC 2.1.1.174
   23S-rRNA-guanine-1835 + S-adenosyl-L-methionine => 23S-rRNA-N2-methylguanine1835 + S-adenosyl-L-homocysteine + H+  (system)
   Genes: PP_4648

277. polyphenol oxidase (RXN-16312)
   2 syringaldazine + oxygen => 2 tetramethoxy azobismethylene quinine + 2 H2O  (system)
   Genes: PP_0624

278. 3-ketoacyl-CoA thiolase;acetyl-CoA C-acyltransferase (RXN-17791), EC 2.3.1.16
   CoA + 3-oxo-(9Z)-hexadecenoyl-CoA => acetyl-CoA + (7Z)-tetradecenoyl-CoA  (system)
   Genes: PP_0582

279. methylphosphotriester-DNA-protein-cysteine S methyltransferase (RXN-17823)
   a DNA containing Sp methyl phosphotriester + PROT-CYS => a DNA without Sp methyl phosphotriester + H+ + Protein-S-methyl-L-cysteine  (system)
   Genes: PP_0706

280. 2,4-dienoyl-CoA reductase (DIENOYLCOAREDUCT-RXN), EC 1.3.1.34
   NADPH + H+ + trans-Delta2, cis-Delta4-decadienoyl-CoA => NADP+ + (2Z)-dec-2-enoyl-CoA  (system)
   Genes: PP_2008

281. 23S rRNA m2G2445 methyltransferase (RXN-11574), EC 2.1.1.173
   23S-rRNA-guanine-2445 + S-adenosyl-L-methionine => 23S-RRNA-N2-METHYLGUANINE2445 + S-adenosyl-L-homocysteine + H+  (system)
   Genes: PP_2096

282. endolytic murein transglycosylase (RXN-17393), EC 4.2.2.n2
   a nascent peptidoglycan (meso-DAP containing) => a mature peptidoglycan strand with 1,6-anhydro-MurNAc terminus + a nascent peptidoglycan (meso-DAP containing) with GlcNAc terminus  (system)
   Genes: PP_1918

283. hydroxyphenylacetyl-CoA thioesterase (RXN0-5065)
   3,4-dihydroxyphenylacetyl-CoA + H2O => CoA + 3,4-dihydroxyphenylacetate + H+  (system)
   Genes: PP_3281

284. meso-diaminopimelic acid-D-alanyl endopeptidase;murein DD-endopeptidase;murein DD-endopeptidase MepM;murein DD-endopeptidase MepH (RXN0-3461)
   CPD0-1181 + H2O => CPD0-1182 + CPD0-1183  (system)
   Genes: PP_1669 or PP_1670 or PP_3794 or PP_5092

285. tRNA-dihydrouridine synthase;tRNA-dihydrouridine16 synthase (RXN0-1281)
   NADPH + H+ + a tRNA containing uridine => NADP+ + a tRNA containing 5,6-dihydrouridine  (system)
   Genes: PP_1981 or PP_2169 or PP_4820
   Evidence: PMID 11983710

286. cytochrome c peroxidase (CYTOCHROME-C-PEROXIDASE-RXN), EC 1.11.1.5
   2 A-REDUCED-TORY-PROTEIN + hydrogen peroxide + 2 H+ => 2 Cytochromes-C-Oxidized + 2 H2O  (system)
   Genes: PP_2943

287. NADH cupric reductase (R170-RXN)
   Cu2+ + NADH => Cu+ + NAD+  (system)
   Genes: PP_0626

288. phenylacetyl-CoA thioesterase (RXN0-7104)
   phenylacetyl-CoA + H2O => CoA + phenylacetate + H+  (system)
   Genes: PP_3281

289. 23S rRNA pseudouridine1911/1915/1917 synthase (RXN-11837), EC 5.4.99.23
   23S-rRNA-uridine1911-1915-1917 => 23S-rRNA-pseudouridine1911-1915-1917  (system)
   Genes: PP_0623

290. peptidoglycan lytic endotransglycosylase (RXN-17392), EC 4.2.2.n2
   a mature peptidoglycan (meso-diaminopimelate containing) => a mature peptidoglycan strand with GlcNAc terminus + a mature peptidoglycan strand with 1,6-anhydro-MurNAc terminus  (system)
   Genes: PP_4145 or PP_4805

291. 3-ketoacyl-CoA thiolase;acetyl-CoA C-acyltransferase (RXN-14394), EC 2.3.1.16
   CoA + 3-oxo-(5Z)-tetradecenoyl-CoA => acetyl-CoA + 3-cis-dodecenoyl-CoA  (system)
   Genes: PP_0582

292. biotin-ATP ligase (RXN0-7192), EC 6.3.4.15
   ATP + biotin + H+ => biotinyl-5'-adenylate + diphosphate  (system)
   Genes: PP_0437

293. 2-oxoglutarate reductase ((S)-2-hydroxyglutarate-forming) (RXN-16701), EC 1.1.1.399
   (S)-2-hydroxyglutarate + NAD+ <=> 2-oxoglutarate + NADH + H+  (system)
   Genes: PP_5155

294. N1-methyladenine demethylase (RXN0-984), EC 1.14.11.33
   2-oxoglutarate + N1-methyladenine + oxygen => adenine + CO2 + formaldehyde + succinate  (system)
   Genes: PP_3400

295. DNA oxidative demethylase (RXN-12353), EC 1.14.11.33
   2-oxoglutarate + DNA-base-CH3 + oxygen => CO2 + formaldehyde + Nucleobases-in-DNA + succinate  (system)
   Genes: PP_3400

296. N3-methylcytosine demethylase (RXN0-985), EC 1.14.11.33
   2-oxoglutarate + N3-methylcytosine + oxygen => CO2 + cytosine + formaldehyde + H+ + succinate  (system)
   Genes: PP_3400

297. protein-arginine oxygenase (RXN0-7090), EC 1.14.11.47
   2-oxoglutarate + 50S-Ribosomal-subunit-protein-L16-Arg + oxygen => (3R)-3-hydroxy-L-arginine residue + CO2 + succinate  (system)
   Genes: PP_4017

298. aromatic-amino-acid transaminase (2.6.1.57-RXN), EC 2.6.1.57
   2-oxoglutarate + Aromatic-Amino-Acids <=> Aromatic-Oxoacids + L-glutamate  (system)
   Genes: PP_1972 or PP_3590

299. glutamyl-Q tRNA(Asp) synthetase (RXN0-5422)
   ATP + L-glutamate + a queuosine34 in tRNA => AMP + diphosphate + 2 H+ + a tRNA containing glutamylated queuosine  (system)
   Genes: PP_4694

300. ribosomal protein S6 modification (RXN0-6726)
   ATP + L-glutamate + a [protein] C-terminal L-glutamate => ADP + CPD0-2471 + H+ + phosphate  (system)
   Genes: PP_0248

301. 1-ethyladenine demethylase (RXN0-986), EC 1.14.11.33
   N1-ethyladenine + 2-oxoglutarate + oxygen => acetaldehyde + adenine + CO2 + succinate  (system)
   Genes: PP_3400

302. mannose isomerase (MANNOSE-ISOMERASE-RXN), EC 5.3.1.7
   aldehydo-D-mannose <=> keto-D-fructose  (system)
   Genes: PP_1014

303. protein deglycase;L-lysine-N-1-hydroxypropan-2-one deglycase (RXN-17632), EC 3.5.1.124
   N(6)-(1-hydroxy-2-oxopropyl)-L-lysine residue + H2O => (R)-lactate + Protein-L-lysine  (system)
   Genes: PP_2725

304. tRNA cmo5U34 methyltransferase (RXN0-7167)
   5-oxyacetylU34-tRNA + S-adenosyl-L-methionine => 5-methoxycarbonylmethoxyU34-tRNA + S-adenosyl-L-homocysteine  (system)
   Genes: PP_0578

305. tRNA (5-methoxycarbonylmethoxyuridine)-ribose methyltransferase (RXN0-7168)
   5-methoxycarbonylmethoxyU34-tRNA + S-adenosyl-L-methionine => S-adenosyl-L-homocysteine + H+ + a 5-(methoxycarbonylmethoxy)-2'-O-methyluridine34 in tRNA  (system)
   Genes: PP_5052

306. 16S rRNA m2G1516 methyltransferase (RXN0-6731), EC 2.1.1.242
   16S-rRNA-guanine1516 + S-adenosyl-L-methionine => 16S-rRNA-N2methylguanine1516 + S-adenosyl-L-homocysteine + H+  (system)
   Genes: PP_1513

307. methylthioalkylmalate dehydrogenase (RXNQT-4165), EC 1.1.1.85
   3-[(3'-methylthio)propyl]malate + NAD+ => CO2 + 6-(methylthio)-2-oxohexanoate + NADH  (system)
   Genes: PP_1988

308. 3-phosphohydroxypyruvate phosphatase (RXN0-6562)
   3-phospho-hydroxypyruvate + H2O => hydroxypyruvate + phosphate  (system)
   Genes: PP_1453

309. hydroxypyruvate reductase (RXN0-300)
   NADPH + hydroxypyruvate + H+ => D-glycerate + NADP+  (system)
   Genes: PP_1261 or PP_3376

310. hydroxypyruvate isomerase (RXN0-305), EC 5.3.1.22
   hydroxypyruvate <=> tartronate semialdehyde  (system)
   Genes: PP_4298

311. xanthosine triphosphate pyrophosphatase (RXN0-1603), EC 3.6.1.66
   H2O + XTP => diphosphate + H+ + XMP  (system)
   Genes: PP_5100

312. xanthosine-5'-phosphate:ammonia ligase (AMP-forming) (GMP-SYN-NH3-RXN)
   ammonium + ATP + XMP => AMP + GMP + diphosphate + 2 H+  (system)
   Genes: PP_1032

313. inorganic triphosphatase;triphosphate phosphatase (TRIPHOSPHATASE-RXN), EC 3.6.1.25
   PPPi + H2O => diphosphate + phosphate  (system)
   Genes: PP_0538

314. peptide deformylase (3.5.1.88-RXN), EC 3.5.1.88
   (2S)-2-(formylamino)-4-(methylthio)butanoyl + H2O => formate + (2S)-2-ammonio-4-(methylsulfanyl)butanoyl  (system)
   Genes: PP_0068 or PP_4559

315. 16S rRNA m2G966 methyltransferase (RXN0-6515), EC 2.1.1.171
   16S-rRNA-guanine-966 + S-adenosyl-L-methionine => 16S-rRNA-N2-methylguanine966 + S-adenosyl-L-homocysteine + H+  (system)
   Genes: PP_5114

316. acyl-acp:sn-glycerol-3-phosphate 1-O-acyltransferase (glycerol-3-phosphate acyltransferase) (RXN-17016), EC 2.3.1.15
   Cis-vaccenoyl-ACPs + sn-glycerol 3-phosphate => Acyl carrier protein + 1-cis-vaccenoylglycerol-3-phosphate  (system)
   Genes: PP_1520

317. acyl-[acp]:1-acyl-sn-glycerol-3-phosphate 2-O-acyltransferase (RXN-17013), EC 2.3.1.51
   1-cis-vaccenoylglycerol-3-phosphate + O-(S-9Z-hexadecenoylpantetheine-4'-phosphoryl)-L-serine residue => Acyl carrier protein + 1-cis-vaccenoyl-2-palmitoleoyl phosphatidate  (system)
   Genes: PP_1844

318. serine/threonine protein kinase (PROTEIN-KINASE-RXN), EC 2.7.11.21, 2.7.11.22, 2.7.11.13, 2.7.11.1, 2.7.11.17, 2.7.11.12
   ATP + Protein-L-serine-or-L-threonine => ADP + H+ + Protein-Ser-or-Thr-phosphate  (system)
   Genes: PP_0359 or PP_0397

319. 4-hydroxybutanoyl-CoA oxidase (RXN-18383), EC 1.3.3.6
   4-hydroxybutanoyl-CoA + oxygen => hydrogen peroxide + 4-hydroxycrotonyl-CoA  (system)
   Genes: PP_0158
   Evidence: PMID 24497638

320. 5'-nucleotidase;ribonucleoside monophosphate phosphohydrolase;UMP phosphatase;5'-ribonucleotidase;nucleoside 5'-monophosphate phosphatase;pyrimidine nucleotidase (5-NUCLEOTID-RXN), EC 3.1.3.5
   Ribonucleoside-Monophosphates + H2O => phosphate + Ribonucleosides  (system)
   Genes: PP_1620

321. NADPHX epimerase (RXN-13142), EC 5.1.99.6
   (R)-NADPHX => (S)-NADPHX  (system)
   Genes: PP_4899
   Evidence: PMID 21994945

322. (S)-NADPHX dehydratase (RXN-13141), EC 4.2.1.136
   ADP + (S)-NADPHX => AMP + NADPH + H+ + phosphate  (system)
   Genes: PP_4899
   Evidence: PMID 21994945

323. 7,8-dihydroneopterin epimerase (RXN-10856), EC 5.1.99.8
   7,8-dihydroneopterin <=> 7,8-dihydromonapterin  (system)
   Genes: PP_0392
   Evidence: PMID 15107504

324. 3 methyl-adenine DNA glycosylase (RXN0-5189), EC 3.2.2.20
   DNA-3-methyladenines + H2O => 3-methyladenine + DNA with removed adenine mismatch leaving an AP site  (system)
   Genes: PP_0062

325. 23S rRNA m6A1618 methyltransferase (RXN-11596), EC 2.1.1.181
   23S-rRNA-adenine-1618 + S-adenosyl-L-methionine => 23S-rRNA-N6-m-adenine1618 + S-adenosyl-L-homocysteine + H+  (system)
   Genes: PP_0976

326. DNA-AP site lyase (4.2.99.18-RXN), EC 4.2.99.18
   DNA containing an apurinic/apyrimidinic site => 3-terminal-unsaturated-sugars + 5-Phospho-terminated-DNAs + H+  (system)
   Genes: PP_1092

327. DNA ligase (DNA-LIGASE-NAD+-RXN), EC 6.5.1.6, 6.5.1.2
   3-Hydroxy-Terminated-DNAs + 5-Phospho-terminated-DNAs + NAD+ => AMP + DNA-N + beta-nicotinamide D-ribonucleotide + H+  (system)
   Genes: PP_4274 or PP_4968

328. O4-methylthymine-DNA methyltransferase;O-4-methylthymine-DNA methyltransferase (RXN-17824), EC 2.1.1.63
   CPD-19186 + PROT-CYS => Protein-S-methyl-L-cysteine + a thymine in DNA  (system)
   Genes: PP_0706 or PP_3017

329. nitric oxide dioxygenase (R621-RXN), EC 1.14.12.17
   NADH-P-OR-NOP + 2 nitric oxide + 2 oxygen => NAD(P)+ + 2 nitrate + H+  (system)
   Genes: PP_0808

330. L-aspartate oxidase (RXN-9772)
   fumarate + L-aspartate => 2-iminosuccinate + H+ + succinate  (system)
   Genes: PP_1426

331. neutral leucine aminopeptidase;acidic leucine aminopeptidase;barley leucine aminopeptidase;cytosolic leucyl aminopeptidase;acidic-leucine aminopeptidase (3.4.11.1-RXN), EC 3.4.11.1
   Protein-With-N-Terminal-X-Pro + H2O => Amino-Acids-20 + H+ + Protein-With-N-Terminal-Pro  (system)
   Genes: PP_0980

332. GTP:adenosylcobinamide phosphotransferase (RXN-14063), EC 2.7.1.156
   adenosylcobinamide + GTP => adenosyl-cobinamide phosphate + GDP + H+  (system)
   Genes: PP_1678

333. 16S rRNA m62A1518,m62A1519 dimethyltransferase (RXN-11633), EC 2.1.1.182
   16S-rRNA-adenine1518-adenine1519 + 4 S-adenosyl-L-methionine => 16S-rRNA-N6-dimethyladenine1518-1519 + 4 S-adenosyl-L-homocysteine + 4 H+  (system)
   Genes: PP_0401

334. 8-oxo-guanine diphosphate phosphatase;8-oxo-GDP diphosphatase (RXN-14002)
   8-oxo-GDP + H2O => 8-oxo-GMP + H+ + phosphate  (system)
   Genes: PP_1348
   Evidence: PMID 22556419

335. 16S rRNA m5C967 methyltransferase (RXN-11591), EC 2.1.1.176
   16S-rRNA-cytosine967 + S-adenosyl-L-methionine => 16S-rRNA-5-O-methylcytosine967 + S-adenosyl-L-homocysteine + H+  (system)
   Genes: PP_0066

336. dihydrolipoamide dehydrogenase;dihydrolipoyl dehydrogenase (1.8.1.4-RXN), EC 1.8.1.4
   (R)-N(6)-dihydrolipoyl-L-lysine residue + NAD+ => Lipoyl-Protein-N6-lipoyllysine + NADH + H+  (system)
   Genes: PP_5366

337. heme d synthase (RXN-8073)
   hydrogen peroxide + Heme-b => Heme D  (system)
   Genes: PP_0115

338. flavin prenyltransferase;FMN prenyltransferase (RXN-16937), EC 2.5.1.129
   dimethylallyl phosphate + FMNH2 => prenylated FMNH2 + phosphate  (system)
   Genes: PP_0548

339. 23S rRNA 2'-O-ribose C2498 methyltransferase (RXN-11589), EC 2.1.1.186
   23S-rRNA-cytidine-2498 + S-adenosyl-L-methionine => 23S-rRNA-2-O-methylcytidine2498 + S-adenosyl-L-homocysteine + H+  (system)
   Genes: PP_2113

340. acetyl-CoA C-acyltransferase;3-ketoacyl-CoA thiolase (RXN-17799), EC 2.3.1.16
   CoA + 3-oxo-(5Z)-dodecenoyl-CoA => acetyl-CoA + 3-cis-decenoyl-CoA  (system)
   Genes: PP_0582

341. flavin reductase (NADH);flavin:NADH reductase (RXN-12446), EC 1.5.1.36
   NADH + Flavin + H+ => NAD+ + Reduced-Flavins  (system)
   Genes: PP_2697 or PP_3643 or PP_3647

342. ferroxidase (RXN0-1483), EC 1.16.3.1
   4 Fe2+ + oxygen + 4 H+ => 4 Fe3+ + 2 H2O  (system)
   Genes: PP_0482 or PP_1082

343. acetyl-CoA C-acyltransferase;3-ketoacyl-CoA thiolase (RXN-17782), EC 2.3.1.16
   CoA + 3-oxo-(7Z)-hexadecenoyl-CoA => acetyl-CoA + (5Z)-tetradecenoyl-CoA  (system)
   Genes: PP_0582

344. N-acetyl-beta-D-galactosaminidase;beta-N-acetylhexosaminidase;beta-N-acetylglucosaminidase (3.2.1.52-RXN), EC 3.2.1.52
   N-Acetyl-beta-D-Hexosaminides + H2O => Alcohols + N-acetyl-beta-D-hexosamines  (system)
   Genes: PP_2145

345. methylthioalkylmalate dehydrogenase (RXNQT-4178), EC 1.1.1.85
   3-[(7'-methylthio)heptyl]malate + NAD+ => CO2 + 10-(methylthio)-2-oxodecanoate + NADH  (system)
   Genes: PP_1988

346. 23S rRNA 2'-O-ribose U2552 methyltransferase (RXN-11845), EC 2.1.1.166
   23S-rRNA-uridine-2552 + S-adenosyl-L-methionine => 23S-rRNA-2-O-methyluridine2552 + S-adenosyl-L-homocysteine + H+  (system)
   Genes: PP_4719

347. 5-methylcytosine deaminase (RXN-14197), EC 3.5.4.1
   5-methylcytosine + H+ + H2O => ammonium + thymine  (system)
   Genes: PP_3189

348. L-isoaspartate protein carboxylmethyltransferase;Protein-L-isoaspartate(D-aspartate) O-methyltransferase (2.1.1.77-RXN), EC 2.1.1.77
   PROTEIN-L-BETA-ISOASPARTATES + S-adenosyl-L-methionine => S-adenosyl-L-homocysteine + PROTEIN-L-BETA-ISOSPARTATE-METHYL-ESTERS  (system)
   Genes: PP_1621

349. (2E)-hexadecenal dehydrogenase (RXN-16656), EC 1.2.1.3
   (2E)-hexadecenal + NAD+ + H2O => (2E)-hexadecenoate + NADH + 2 H+  (system)
   Genes: PP_5120

350. tRNA(m5U54)methyltransferase (TRNA-URACIL-5--METHYLTRANSFERASE-RXN), EC 2.1.1.35
   S-adenosyl-L-methionine + 16S rRNA uracil => S-adenosyl-L-homocysteine + H+ + a 5-methyluracil54 in tRNA  (system)
   Genes: PP_4654

351. valine dehydrogenase (NAD+) (RXN-13184), EC 1.4.1.23
   NAD+ + L-valine + H2O <=> 3-methyl-2-oxobutanoate + ammonium + NADH + H+  (system)
   Genes: PP_4617

352. L-2-hydroxyglutarate oxidase (RXN0-5364)
   (S)-2-hydroxyglutarate + oxygen => 2-oxoglutarate + hydrogen peroxide  (system)
   Genes: PP_2910

353. fosmidomycin efflux pump (TRANS-RXN-41)
   =>
   Genes: PP_0701 or PP_2366

354. Li+:H+ antiporter (TRANS-RXN-292)
   =>
   Genes: PP_1132 or PP_3958

355. (R,S)-piperazine-2-carboxamide amidase (RXN-10759), EC 3.5.1.100
   (R,S)-piperazine-2-carboxamide + H+ + H2O <=> ammonium + (R)-piperazine-2-carboxylate  (system)
   Genes: PP_0382 or PP_3846
   Evidence: PMID 15066183

356. L-aspartate:H+ symporter;transport of L-aspartate (TRANS-RXN-122A)
   =>
   Genes: PP_0137 or PP_1188 or PP_2056 or PP_2255

357. homocystine ABC transporter (TRANS-RXN0-617)
   ATP + H2O => ADP + H+ + phosphate  (system)
   Genes: PP_0225 or PP_0226 or PP_0227 or PP_0283 or PP_0656 or PP_1299 or PP_4210 or PP_4425 or PP_4427 or PP_4483 or PP_4750

358. diffusion of arsenite (TRANS-RXN0-551)
   <=>
   Genes: PP_1076

359. glycine betaine efflux transporter (TRANS-RXN0-532)
   =>
   Genes: PP_4930

360. lanthionine ABC transporter (TRANS-RXN0-513)
   ATP + H2O => ADP + H+ + phosphate  (system)
   Genes: PP_0225 or PP_0226 or PP_0227 or PP_0283 or PP_0656 or PP_1299 or PP_4210 or PP_4425 or PP_4427 or PP_4483 or PP_4750

361. putative inorganic phosphate export protein (TRANS-RXN0-470)
   =>
   Genes: PP_0145

362. dihydropteridine reductase;Dihydropteridine reductase (1.5.1.34-RXN), EC 1.5.1.34
   Dihydropteridine + NADH-P-OR-NOP + H+ => Tetrahydropteridine + NAD(P)+  (system)
   Genes: PP_0808 or PP_2432

363. transport of malate (TRANS-RXN0-451)
   =>
   Genes: PP_1188 or PP_2056 or PP_2255

364. Cd2+:H+ antiporter (TRANS-RXN0-244)
   =>
   Genes: PP_4774

365. transport of ammonium (TRANS-RXN0-206)
   =>
   Genes: PP_5233

366. taurine ABC transporter (ABC-64-RXN), EC 3.6.3.36
   ATP + H2O => ADP + H+ + phosphate  (system)
   Genes: PP_0171 or PP_0209 or PP_0231 or PP_0232 or PP_0233 or PP_3637

367. putrescine/spermidine ABC transporter;transport of putresince (ABC-25-RXN), EC 3.6.3.31
   ATP + H2O => ADP + H+ + phosphate  (system)
   Genes: PP_0411 or PP_0413 or PP_0414 or PP_0873 or PP_1722 or PP_2195 or PP_3147 or PP_3211 or PP_3719 or PP_3815 or PP_3816 or PP_3817 or PP_3845 or PP_5177 or PP_5178 or PP_5179 or PP_5180 or PP_5181 or PP_5341

368. 23S rRNA m2A2503 methyltransferase (RXN-11586), EC 2.1.1.192
   23S-rRNA-adenine-2503 + 2 Reduced-2Fe-2S-Ferredoxins + 2 S-adenosyl-L-methionine => 23S-rRNA-2-methyladenine2503 + S-adenosyl-L-homocysteine + 5'-deoxyadenosine + L-methionine + 2 Oxidized-2Fe-2S-Ferredoxins  (system)
   Genes: PP_0850

369. L-proline:H+ symporter (TRANS-RXN-29)
   =>
   Genes: PP_2411 or PP_2914 or PP_3666 or PP_4433

370. nitroimidazole export (TRANS-RXN-273)
   =>
   Genes: PP_0970

371. phenylalanyl-tRNAmdashprotein transferase (RXN-17848), EC 2.3.2.6
   Charged-PHE-tRNAs + (2S)-2,6-diammoniohexanoyl => L-phenylalanyl-L-lysyl-Protein + PHE-tRNAs + H+  (system)
   Genes: PP_4005

372. transport of 2-oxoglutarate (TRANS-RXN-23)
   =>
   Genes: PP_1378 or PP_1400

373. uracil:H+ symporter UraA;uracil:H+ symporter RutG (TRANS-RXN-132)
   =>
   Genes: PP_0745

374. transport of fumarate (TRANS-RXN-121B)
   =>
   Genes: PP_1188 or PP_2056 or PP_2255

375. phenylalanyl-tRNAmdashprotein transferase (RXN-17847), EC 2.3.2.6
   Charged-PHE-tRNAs + (2S)-5-{[amino(iminio)methyl]amino}-2-ammoniopentanoyl => L-phenylalanyl-L-arginyl-Protein + PHE-tRNAs + H+  (system)
   Genes: PP_4005

376. N-acetyl-DL-methionine transport (TRANS-RXN0-510)
   ATP + H2O => ADP + H+ + phosphate  (system)
   Genes: PP_0112 or PP_0113 or PP_0114 or PP_0141 or PP_0219 or PP_0220 or PP_0958 or PP_2155 or PP_5110 or PP_5165

377. Zn2+-exporting ATPase (RXN0-5205), EC 3.6.3.5
   ATP + H2O => ADP + H+ + phosphate  (system)
   Genes: PP_0041

378. 10-formyltetrahydrofolate:L-methionyl-tRNAfMet N-formyltransferase (METHIONYL-TRNA-FORMYLTRANSFERASE-RXN), EC 2.1.2.9
   FORMYL-THF-GLU-N + L-methionyl-tRNA(fMet) => N-formyl-L-methionyl-tRNA(fMet) + H+ + H4PteGlun  (system)
   Genes: PP_0067

379. 3'(2'),5'-bisphosphate nucleotidase (325-BISPHOSPHATE-NUCLEOTIDASE-RXN), EC 3.1.3.7
   adenosine 3',5'-bisphosphate + H2O => AMP + phosphate  (system)
   Genes: PP_0261

380. transport of adenine (TRANS-RXN0-447)
   =>
   Genes: PP_4284 or PP_4653

381. D-galactarate transporter (TRANS-RXN0-203)
   =>
   Genes: PP_1710 or PP_3600

382. vitamin B12 ABC transporter (ABC-5-RXN), EC 3.6.3.33
   ATP + H2O => ADP + H+ + phosphate  (system)
   Genes: PP_2417 or PP_4688

383. L-tyrosine:H+ symporter (TRANS-RXN-77)
   =>
   Genes: PP_0927 or PP_4495

384. nickel ABC transporter (ABC-20-RXN), EC 3.6.3.24
   ATP + H2O => ADP + H+ + phosphate  (system)
   Genes: PP_3222 or PP_3342 or PP_3343 or PP_3344 or PP_3345 or PP_3346

385. serine:H+ symporter SdaC;L-serine:H+ symporter (TRANS-RXN-71)
   =>
   Genes: PP_3589

386. acetyl-CoA C-acyltransferase;3-ketoacyl-CoA thiolase (RXN-17795), EC 2.3.1.16
   CoA + 3-oxo-(7Z)-tetradecenoyl-CoA => acetyl-CoA + (5Z)-dodecenoyl-CoA  (system)
   Genes: PP_0582

387. glycerol-2-phosphatase;glycerol-2-phosphate phosphatase (GLYCEROL-2-PHOSPHATASE-RXN), EC 3.1.3.19
   glycerol 2-phosphate + H2O => glycerol + phosphate  (system)
   Genes: PP_0838

388. L-cysteine:H+ symporter (TRANS-RXN-287)
   =>
   Genes: PP_5131

389. peptidyl-tRNA hydrolase (AMINOCYL-TRNA-HYDROLASE-RXN), EC 3.1.1.29
   N-Substituted-Aminoacyl-tRNA + H2O => N-Substituted-Amino-Acids + H+ + an uncharged tRNA  (system)
   Genes: PP_0720 or PP_2946

390. homoserine lactone:H+ antiport (TRANS-RXN-242A)
   =>
   Genes: PP_0198

391. tRNA Cm32 methyltransferase (RXN-11866), EC 2.1.1.200, 2.1.1.205
   Cytidine-32-tRNAs + S-adenosyl-L-methionine => 2-O-Methylcytidine-32-tRNAs + S-adenosyl-L-homocysteine + H+  (system)
   Genes: PP_0839

392. Na+:H+ antiporter (TRANS-RXN-129)
   =>
   Genes: PP_1132 or PP_3958

393. proline:Na+ symporter (TRANS-RXN-118)
   =>
   Genes: PP_4946

394. DNA-formamidopyrimidine glycosylase (3.2.2.23-RXN), EC 3.2.2.23
   DNA-containing-diamino-hydro-formamidops + H2O => 2,6-diamino-4-hydroxy-5-(N-methyl)formamidopyrimidine + DNA with removed adenine mismatch leaving an AP site  (system)
   Genes: PP_5125

395. tRNA pseudouridine32 synthase (RXN-11842), EC 5.4.99.28
   Uridine32-in-tRNA => a pseudouridine32 in tRNA  (system)
   Genes: PP_1731

396. protein-lysine deacetylase (RXN0-7078)
   CPD3O-0 + NAD+ + H2O => 2''-O-acetyl-ADP-ribose + nicotinamide + Protein-L-lysine  (system)
   Genes: PP_5402

397. transport of beta-alanine (RXN0-5201)
   =>
   Genes: PP_4840
   Evidence: PMID 4574696, 1097389

398. transport of a quarternary amine (RXN-8638), EC 3.6.3.32
   ATP + H2O => ADP + H+ + phosphate  (system)
   Genes: PP_0294 or PP_0295 or PP_2774 or PP_3559

399. tRNA (5-carboxymethylaminomethyluridine)-ribose methyltransferase (RXN-11865), EC 2.1.1.207
   5-carbo-me-ami-me-ur-34-tRNALeu + S-adenosyl-L-methionine => 5-CarboxyMeAmMe-2-O-MeU34-tRNALeu + S-adenosyl-L-homocysteine + H+  (system)
   Genes: PP_5052

400. Zn2+:H+ antiporter (TRANS-RXN0-200)
   =>
   Genes: PP_0026 or PP_4774

401. transport of glycine (TRANS-RXN-62B)
   =>
   Genes: PP_4840

402. glycine betaine:H+ symporter (TRANS-RXN-29A)
   =>
   Genes: PP_2411 or PP_2914 or PP_3666 or PP_4433

403. alcohol dehydrogenase (ALCOHOL-DEHYDROG-GENERIC-RXN), EC 1.1.1.1
   NAD+ + Primary-Alcohols <=> Aldehydes + NADH + H+  (system)
   Genes: PP_3839

404. methylthioalkylmalate dehydrogenase (RXNQT-4174), EC 1.1.1.85
   3-[(6'-methylthio)hexyl]malate + NAD+ => CO2 + 9-(methylthio)-2-oxononanoate + NADH  (system)
   Genes: PP_1988

405. cysteine exporter;export of L-cysteine (RXN0-1924)
   =>
   Genes: PP_2872

406. methionine exporter;L-methionine:H+ antiport (RXN0-7050)
   =>
   Genes: PP_1248

407. water channel AqpZ (TRANS-RXN-145)
   <=>
   Genes: PP_4282

408. branched chain amino acid transporter BrnQ (TRANS-RXN-126A)
   =>
   Genes: PP_4184

409. beta-glucosidase;beta-D-glucoside glucohydrolase (3.2.1.21-RXN), EC 3.2.1.21
   Beta-D-glucosides + H2O => D-Glucose + Non-Glucosylated-Glucose-Acceptors  (system)
   Genes: PP_1403

410. phosphate:H+ symporter (TRANS-RXN-114)
   =>
   Genes: PP_1373 or PP_4103

411. sodium independent arginine plasma membrane transport;Sodium independent arginine transport;L-arginine exporter (RXN66-448)
   <=>
   Genes: PP_0916

412. dodecanal dehydrogenase (RXN-16654), EC 1.2.1.3
   dodecanal + NAD+ + H2O => laurate + NADH + 2 H+  (system)
   Genes: PP_5120

413. glycolate transporter (TRANS-RXN-105)
   =>
   Genes: PP_4735

414. adenylate cyclase (ADENYLATECYC-RXN), EC 4.6.1.1
   ATP => cyclic-AMP + diphosphate  (system)
   Genes: PP_5222

415. cAMP phosphodiesterase (RXN0-5038), EC 3.1.4.53
   cyclic-AMP + H2O => AMP + H+  (system)
   Genes: PP_4917

416. ATP-dependent lipopolysaccharide flippase (3.6.3.39-RXN), EC 3.6.3.39
   ATP + H2O => ADP + H+ + phosphate  (system)
   Genes: PP_0167 or PP_2119 or PP_2628 or PP_4935

417. D-glycerate transporter (TRANS-RXN0-523)
   =>
   Genes: PP_1710 or PP_3600

418. murein transpeptidase;peptidoglycan DD transpeptidase (RXN-11302), EC 3.4.16.4
   2 a peptidoglycan dimer (meso-diaminopimelate containing) => a peptidoglycan with D,D cross-links (meso-diaminopimelate containing) + D-alanine  (system)
   Genes: PP_1331 or PP_3741 or PP_4807
   Evidence: PMID 11555614

419. tRNA pseudouridine38-40 synthase (TRNA-PSEUDOURIDINE-SYNTHASE-I-RXN), EC 5.4.99.12
   a tRNA uridine38-40 => a pseudouridine38-40 in tRNA  (system)
   Genes: PP_1994

420. transport of L-aspartate (TRANS-RXN0-222), EC 3.6.3.21
   ATP + H2O => ADP + H+ + phosphate  (system)
   Genes: PP_1068 or PP_1069 or PP_1070 or PP_1071 or PP_1300 or PP_3597 or PP_4749 or PP_5022

421. Threonine Rht transporter;L-threonine exporter (TRANS-RXN0-0244)
   =>
   Genes: PP_2239

422. decanal dehydrogenase (RXN-16653), EC 1.2.1.3
   decanal + NAD+ + H2O => decanoate + NADH + 2 H+  (system)
   Genes: PP_5120

423. transport of glycerol-3-phosphate (ABC-34-RXN), EC 3.6.3.20
   ATP + H2O => ADP + H+ + phosphate  (system)
   Genes: PP_1018 or PP_2260 or PP_2261

424. D-gluconate 5-dehydrogenase (RXN0-7101)
   D-gluconate + NAD+ <=> 5-dehydro-D-gluconate + NADH + H+  (system)
   Genes: PP_2794

425. D-gluconate 5-dehydrogenase;5-dehydro-D-gluconate reductase (RXN-14367)
   5-dehydro-D-gluconate + NADPH + H+ => D-gluconate + NADP+  (system)
   Genes: PP_3926
   Evidence: PMID 7751271

426. glutamine synthetase adenylyltransferase (GSADENYLATION-RXN), EC 2.7.7.42
   ATP + GLYCOGENIN => Glutamine-synthetase-adenylyl-Tyr + diphosphate  (system)
   Genes: PP_0340

427. glutamine synthetase deadenylase (GSDEADENYLATION-RXN), EC 2.7.7.89
   Glutamine-synthetase-adenylyl-Tyr + phosphate => ADP + GLYCOGENIN  (system)
   Genes: PP_0340